1226753.6 (emmamglass/ProbioticsAndWomensHealth): Cyanoamino acid metabolism
Organism: Mycolicibacterium mucogenicum DSM 44124
4 reactions and 6 genes.
The model file names no subsystems; reactions are grouped by the subsystem or pathway that their identifiers have in BiGG, VMH, KEGG or MetaCyc, so a group may be only a fragment of its pathway.
Identifiers like amd:AMED_0106 are KEGG genes, often of other species, which seem to stand in for this genome's matching genes.

1. (5-Glutamyl)-peptide:amino-acid 5-glutamyltransferase, EC 2.3.2.2
   L-3-Cyanoalanine + L-Glutamate <=> gamma-Glutamyl-beta-cyanoalanine + H2O  (cytosol)
   Genes: amd:AMED_0106

2. (R)-Prunasin beta-D-glucohydrolase, EC 3.2.1.118
   H2O + (R)-Prunasin <=> Mandelonitrile + ALPHA-D-GLUCOSE  (cytosol)
   Genes: mfol:DXT68_14260 or mche:BB28_16155 or lxy:O159_27230

3. amygdalin beta-glucosidase, EC 3.2.1.117
   (R)-Prunasin + ALPHA-D-GLUCOSE <=> (R)-Amygdalin + H2O  (cytosol)
   Genes: mfol:DXT68_14260 or mche:BB28_16155 or lxy:O159_27230

4. Formamidase, EC 3.5.1.49
   Formamide + H2O => NH3 + Formate  (cytosol)
   Genes: sfk:KY5_0448c or gbr:Gbro_0076